Acidaminococcus fermentans DSM 20731 (complicatedZ/CGP): Fatty acid elongation
Organism: Acidaminococcus fermentans DSM 20731
41 reactions and 16 genes.
The model file names no subsystems; reactions are grouped by the subsystem or pathway that their identifiers have in BiGG, VMH, KEGG or MetaCyc, so a group may be only a fragment of its pathway.

1. Fatty Acyl Coenzyme A Desaturase (N-C18:2CoA -> N-C18:3CoA)
   proton + linoleic coenzyme A + Nicotinamide adenine dinucleotide - reduced + O2 -> 2 Water + gamma-linolenoyl-CoA(4-) + Nicotinamide adenine dinucleotide  (cytosol)

2. acetyl-CoA C-acyltransferase (tetradecanoyl-CoA) (r), EC 2.3.1.16
   Acetyl-CoA + Tetradecanoyl-CoA (n-C14:0CoA) -> 3-oxopalmitoyl-CoA(4-) + Coenzyme A  (cytosol)
   Genes: g.2555.peg.1669 or g.2555.peg.777

3. acetyl-CoA C-acyltransferase (tetradecanoyl-CoA) (r), EC 2.3.1.16
   3-oxopalmitoyl-CoA(4-) + Coenzyme A -> Acetyl-CoA + Tetradecanoyl-CoA (n-C14:0CoA)  (cytosol)
   Genes: g.2555.peg.1669 or g.2555.peg.777

4. acetyl-CoA C-acyltransferase (dodecanoyl-CoA) (r), EC 2.3.1.16
   Acetyl-CoA + Dodecanoyl-CoA (n-C12:0CoA) -> 3-Oxotetradecanoyl-CoA + Coenzyme A  (cytosol)
   Genes: g.2555.peg.1669 or g.2555.peg.777

5. acetyl-CoA C-acyltransferase (dodecanoyl-CoA) (r), EC 2.3.1.16
   3-Oxotetradecanoyl-CoA + Coenzyme A -> Acetyl-CoA + Dodecanoyl-CoA (n-C12:0CoA)  (cytosol)
   Genes: g.2555.peg.1669 or g.2555.peg.777

6. acetyl-CoA C-acyltransferase (decanoyl-CoA) (r), EC 2.3.1.16
   Acetyl-CoA + Decanoyl-CoA (n-C10:0CoA) -> 3-Oxododecanoyl-CoA + Coenzyme A  (cytosol)
   Genes: g.2555.peg.777 or g.2555.peg.1669

7. acetyl-CoA C-acyltransferase (decanoyl-CoA) (r), EC 2.3.1.16
   3-Oxododecanoyl-CoA + Coenzyme A -> Acetyl-CoA + Decanoyl-CoA (n-C10:0CoA)  (cytosol)
   Genes: g.2555.peg.777 or g.2555.peg.1669

8. acetyl-CoA C-acyltransferase (octanoyl-CoA) (r), EC 2.3.1.16
   Acetyl-CoA + Octanoyl-CoA (n-C8:0CoA) -> 3-Oxodecanoyl-CoA + Coenzyme A  (cytosol)
   Genes: g.2555.peg.1669 or g.2555.peg.777

9. acetyl-CoA C-acyltransferase (octanoyl-CoA) (r), EC 2.3.1.16
   3-Oxodecanoyl-CoA + Coenzyme A -> Acetyl-CoA + Octanoyl-CoA (n-C8:0CoA)  (cytosol)
   Genes: g.2555.peg.1669 or g.2555.peg.777

10. acetyl-CoA C-acyltransferase (butanoyl-CoA) (r), EC 2.3.1.16
   Acetyl-CoA + Butanoyl-CoA -> 3-Oxohexanoyl-CoA + Coenzyme A  (cytosol)
   Genes: g.2555.peg.1669 or g.2555.peg.777 or g.2555.peg.1669 or g.2555.peg.777

11. acetyl-CoA C-acyltransferase (butanoyl-CoA) (r), EC 2.3.1.16
   3-Oxohexanoyl-CoA + Coenzyme A -> Acetyl-CoA + Butanoyl-CoA  (cytosol)
   Genes: g.2555.peg.1669 or g.2555.peg.777 or g.2555.peg.1669 or g.2555.peg.777

12. acetyl-CoA C-acyltransferase (hexanoyl-CoA) (r), EC 2.3.1.16
   Acetyl-CoA + Hexanoyl-CoA (n-C6:0CoA) -> 3-Oxooctanoyl-CoA + Coenzyme A  (cytosol)
   Genes: g.2555.peg.1669 or g.2555.peg.777

13. acetyl-CoA C-acyltransferase (hexanoyl-CoA) (r), EC 2.3.1.16
   3-Oxooctanoyl-CoA + Coenzyme A -> Acetyl-CoA + Hexanoyl-CoA (n-C6:0CoA)  (cytosol)
   Genes: g.2555.peg.1669 or g.2555.peg.777

14. 3-hydroxyacyl-CoA dehydrogenase (3-oxooctanoyl-CoA), EC 1.1.1.35
   3-Oxooctanoyl-CoA + proton + Nicotinamide adenine dinucleotide - reduced -> (S)-3-Hydroxyoctanoyl-CoA + Nicotinamide adenine dinucleotide  (cytosol)
   Genes: (DJ41_RS12775 or DJ41_RS22605 or DJ41_RS21950 or DJ41_RS16595 or DJ41_RS08390) and DJ41_RS12775

15. 3-hydroxyacyl-CoA dehydrogenase (3-oxooctanoyl-CoA), EC 1.1.1.35
   (S)-3-Hydroxyoctanoyl-CoA + Nicotinamide adenine dinucleotide -> 3-Oxooctanoyl-CoA + proton + Nicotinamide adenine dinucleotide - reduced  (cytosol)
   Genes: (DJ41_RS12775 or DJ41_RS22605 or DJ41_RS21950 or DJ41_RS16595 or DJ41_RS08390) and DJ41_RS12775

16. 3-hydroxyacyl-CoA dehydratase (3-hydroxyoctanoyl-CoA), EC 4.2.1.17
   (S)-3-Hydroxyoctanoyl-CoA -> Water + trans-Oct-2-enoyl-CoA  (cytosol)
   Genes: g.2555.peg.1044 or g.2555.peg.235

17. 3-hydroxyacyl-CoA dehydratase (3-hydroxyoctanoyl-CoA), EC 4.2.1.17
   Water + trans-Oct-2-enoyl-CoA -> (S)-3-Hydroxyoctanoyl-CoA  (cytosol)
   Genes: g.2555.peg.1044 or g.2555.peg.235

18. 3-hydroxyacyl-CoA dehydrogenase (3-oxohexanoyl-CoA), EC 1.1.1.35
   3-Oxohexanoyl-CoA + proton + Nicotinamide adenine dinucleotide - reduced -> (S)-3-Hydroxyhexanoyl-CoA + Nicotinamide adenine dinucleotide  (cytosol)
   Genes: (DJ41_RS21950 or DJ41_RS22605 or DJ41_RS12775 or DJ41_RS08390 or DJ41_RS16595) and DJ41_RS12775

19. 3-hydroxyacyl-CoA dehydratase (3-hydroxyhexanoyl-CoA), EC 4.2.1.17
   (S)-3-Hydroxyhexanoyl-CoA -> Water + trans-Hex-2-enoyl-CoA  (cytosol)
   Genes: g.210980.CDS.100

20. 3-hydroxyacyl-CoA dehydratase (3-hydroxyhexanoyl-CoA), EC 4.2.1.17
   Water + trans-Hex-2-enoyl-CoA -> (S)-3-Hydroxyhexanoyl-CoA  (cytosol)
   Genes: g.210980.CDS.100

21. 3-hydroxyacyl-CoA dehydrogenase (3-oxohexanoyl-CoA), EC 1.1.1.35
   (S)-3-Hydroxyhexanoyl-CoA + Nicotinamide adenine dinucleotide -> 3-Oxohexanoyl-CoA + proton + Nicotinamide adenine dinucleotide - reduced  (cytosol)
   Genes: (DJ41_RS21950 or DJ41_RS22605 or DJ41_RS12775 or DJ41_RS08390 or DJ41_RS16595) and DJ41_RS12775

22. 3-hydroxyacyl-CoA dehydrogenase (3-oxodecanoyl-CoA), EC 1.1.1.35
   3-Oxodecanoyl-CoA + proton + Nicotinamide adenine dinucleotide - reduced -> (S)-3-Hydroxydecanoyl-CoA + Nicotinamide adenine dinucleotide  (cytosol)
   Genes: DJ41_RS12775 and (DJ41_RS16595 or DJ41_RS08390 or DJ41_RS12775 or DJ41_RS21950 or DJ41_RS22605)

23. 3-hydroxyacyl-CoA dehydrogenase (3-oxodecanoyl-CoA), EC 1.1.1.35
   (S)-3-Hydroxydecanoyl-CoA + Nicotinamide adenine dinucleotide -> 3-Oxodecanoyl-CoA + proton + Nicotinamide adenine dinucleotide - reduced  (cytosol)
   Genes: DJ41_RS12775 and (DJ41_RS16595 or DJ41_RS08390 or DJ41_RS12775 or DJ41_RS21950 or DJ41_RS22605)

24. 3-hydroxyacyl-CoA dehydratase (3-hydroxydecanoyl-CoA), EC 4.2.1.17
   (S)-3-Hydroxydecanoyl-CoA -> trans-Dec-2-enoyl-CoA + Water  (cytosol)
   Genes: g.2555.peg.1044 or g.2555.peg.235

25. 3-hydroxyacyl-CoA dehydratase (3-hydroxydecanoyl-CoA), EC 4.2.1.17
   trans-Dec-2-enoyl-CoA + Water -> (S)-3-Hydroxydecanoyl-CoA  (cytosol)
   Genes: g.2555.peg.1044 or g.2555.peg.235

26. 3-hydroxyacyl-CoA dehydrogenase (3-oxododecanoyl-CoA), EC 1.1.1.35
   3-Oxododecanoyl-CoA + proton + Nicotinamide adenine dinucleotide - reduced -> (S)-3-Hydroxydodecanoyl-CoA + Nicotinamide adenine dinucleotide  (cytosol)
   Genes: (DJ41_RS12775 or DJ41_RS22605 or DJ41_RS21950 or DJ41_RS16595 or DJ41_RS08390) and DJ41_RS12775

27. 3-hydroxyacyl-CoA dehydrogenase (3-oxododecanoyl-CoA), EC 1.1.1.35
   (S)-3-Hydroxydodecanoyl-CoA + Nicotinamide adenine dinucleotide -> 3-Oxododecanoyl-CoA + proton + Nicotinamide adenine dinucleotide - reduced  (cytosol)
   Genes: (DJ41_RS12775 or DJ41_RS22605 or DJ41_RS21950 or DJ41_RS16595 or DJ41_RS08390) and DJ41_RS12775

28. 3-hydroxyacyl-CoA dehydratase (3-hydroxydodecanoyl-CoA), EC 4.2.1.17
   (S)-3-Hydroxydodecanoyl-CoA -> trans-Dodec-2-enoyl-CoA + Water  (cytosol)
   Genes: g.2555.peg.235 or g.2555.peg.1044

29. 3-hydroxyacyl-CoA dehydratase (3-hydroxydodecanoyl-CoA), EC 4.2.1.17
   trans-Dodec-2-enoyl-CoA + Water -> (S)-3-Hydroxydodecanoyl-CoA  (cytosol)
   Genes: g.2555.peg.235 or g.2555.peg.1044

30. 3-hydroxyacyl-CoA dehydrogenase (3-oxotetradecanoyl-CoA), EC 1.1.1.35
   3-Oxotetradecanoyl-CoA + proton + Nicotinamide adenine dinucleotide - reduced -> (S)-3-Hydroxytetradecanoyl-CoA + Nicotinamide adenine dinucleotide  (cytosol)
   Genes: (DJ41_RS12775 or DJ41_RS22605 or DJ41_RS21950 or DJ41_RS16595 or DJ41_RS08390) and DJ41_RS12775

31. 3-hydroxyacyl-CoA dehydrogenase (3-oxotetradecanoyl-CoA), EC 1.1.1.35
   (S)-3-Hydroxytetradecanoyl-CoA + Nicotinamide adenine dinucleotide -> 3-Oxotetradecanoyl-CoA + proton + Nicotinamide adenine dinucleotide - reduced  (cytosol)
   Genes: (DJ41_RS12775 or DJ41_RS22605 or DJ41_RS21950 or DJ41_RS16595 or DJ41_RS08390) and DJ41_RS12775

32. 3-hydroxyacyl-CoA dehydratase (3-hydroxytetradecanoyl-CoA), EC 4.2.1.17
   (S)-3-Hydroxytetradecanoyl-CoA -> Water + trans-Tetradec-2-enoyl-CoA  (cytosol)
   Genes: g.2555.peg.1044 or g.2555.peg.235

33. 3-hydroxyacyl-CoA dehydratase (3-hydroxytetradecanoyl-CoA), EC 4.2.1.17
   Water + trans-Tetradec-2-enoyl-CoA -> (S)-3-Hydroxytetradecanoyl-CoA  (cytosol)
   Genes: g.2555.peg.1044 or g.2555.peg.235

34. 3-hydroxyacyl-CoA dehydrogenase (3-oxohexadecanoyl-CoA), EC 1.1.1.35
   3-oxopalmitoyl-CoA(4-) + proton + Nicotinamide adenine dinucleotide - reduced -> (S)-3-Hydroxyhexadecanoyl-CoA + Nicotinamide adenine dinucleotide  (cytosol)
   Genes: (DJ41_RS16595 or DJ41_RS08390 or DJ41_RS12775 or DJ41_RS22605 or DJ41_RS21950) and DJ41_RS12775

35. 3-hydroxyacyl-CoA dehydrogenase (3-oxohexadecanoyl-CoA), EC 1.1.1.35
   (S)-3-Hydroxyhexadecanoyl-CoA + Nicotinamide adenine dinucleotide -> 3-oxopalmitoyl-CoA(4-) + proton + Nicotinamide adenine dinucleotide - reduced  (cytosol)
   Genes: (DJ41_RS16595 or DJ41_RS08390 or DJ41_RS12775 or DJ41_RS22605 or DJ41_RS21950) and DJ41_RS12775

36. 3-hydroxyacyl-CoA dehydratase (3-hydroxyhexadecanoyl-CoA), EC 4.2.1.17
   (S)-3-Hydroxyhexadecanoyl-CoA -> Water + trans-Hexadec-2-enoyl-CoA  (cytosol)
   Genes: g.2555.peg.235 or g.2555.peg.1044

37. 3-hydroxyacyl-CoA dehydratase (3-hydroxyhexadecanoyl-CoA), EC 4.2.1.17
   Water + trans-Hexadec-2-enoyl-CoA -> (S)-3-Hydroxyhexadecanoyl-CoA  (cytosol)
   Genes: g.2555.peg.235 or g.2555.peg.1044

38. (3R)-3-Hydroxyacyl-CoA:NADP+ oxidoreductase
   Nicotinamide adenine dinucleotide phosphate + (R)-3-Hydroxyacyl-CoA -> 3-Oxoacyl-CoA + proton + Nicotinamide adenine dinucleotide phosphate - reduced  (cytosol)
   Genes: G370_RS0119385 or G370_RS0110225

39. (3R)-3-Hydroxyacyl-CoA:NADP+ oxidoreductase
   3-Oxoacyl-CoA + proton + Nicotinamide adenine dinucleotide phosphate - reduced -> Nicotinamide adenine dinucleotide phosphate + (R)-3-Hydroxyacyl-CoA  (cytosol)
   Genes: G370_RS0119385 or G370_RS0110225

40. (3S)-3-Hydroxyacyl-CoA:NAD+ oxidoreductase
   3-Oxoacyl-CoA + proton + Nicotinamide adenine dinucleotide - reduced -> (S)-3-Hydroxyacyl-CoA + Nicotinamide adenine dinucleotide  (cytosol)
   Genes: HMPREF0015_RS02575 or HMPREF0015_RS07135 or HMPREF0015_RS13115 or WP_004640697.1

41. (3S)-3-Hydroxyacyl-CoA:NAD+ oxidoreductase
   (S)-3-Hydroxyacyl-CoA + Nicotinamide adenine dinucleotide -> 3-Oxoacyl-CoA + proton + Nicotinamide adenine dinucleotide - reduced  (cytosol)
   Genes: HMPREF0015_RS02575 or HMPREF0015_RS07135 or HMPREF0015_RS13115 or WP_004640697.1